AGORA2 Lactobacillus iners SPIN 2503V10 D: Purine catabolism
Organism: Lactobacillus iners SPIN 2503V10 D
6 reactions and 10 genes.
Reactions are grouped by the subsystem they have in other AGORA2 strains.

reaction | equation | compartment | EC | gene rule | PMID
5-Hydroxyisourate amidohydrolase | 5-Hydroxyisourate + H2O ⇌ 5-Hydroxy-2-oxo-4-ureido-2,5-dihydro-1H-imidazole-5-carboxylate + H+ | cytoplasm | - | HMPREF9215_RS03535 or WP_006734259.1 | -
adenosine hydrolase | Adenosine + H2O → Adenine + D-ribose | cytoplasm | 3.2.2.8 | HMPREF9215_RS01530 or HMPREF9215_RS04525 or HMPREF9215_RS04495 | -
N-Formiminoglycine hydroxylase | N-Formimidoylglycine ⇌ 4-Imidazolone + H2O + H+ | cytoplasm | - | HMPREF9215_RS01410 | -
Guanine Deaminase | Guanine + H2O + H+ → Ammonium + Xanthine | cytoplasm | 3.5.4.3 | HMPREF9215_RS03985 | -
Xanthine hydrolysis | H2O + Xanthine ⇌ 5-Ureido-4-imidazole carboxylate + H+ | cytoplasm | - | HMPREF9215_RS01410 | -
xanthine phosphoribosyltransferase | 5-Phospho-alpha-D-ribose 1-diphosphate + Xanthine → Diphosphate + Xanthosine 5-phosphate | cytoplasm | 2.4.2.22, 2.4.2.8 | HMPREF9215_RS06285 or HMPREF9215_RS01205 or WP_006734075.1 | -

Genes: HMPREF9215_RS03535, WP_006734259.1, HMPREF9215_RS01530, HMPREF9215_RS04525, HMPREF9215_RS04495, HMPREF9215_RS01410, HMPREF9215_RS03985, HMPREF9215_RS06285, HMPREF9215_RS01205, WP_006734075.1